Glyoxylate and dicarboxylate metabolism in an organism or community that the file does not name
Subsystem of SRR9206459.asm1 (Gibbons-Lab/2021_microbiome_course_data), a genome-scale metabolic model of an organism or community that the file does not name. It holds 3 reactions and 4 genes.
The model file names no subsystems; reactions are grouped by the subsystem or pathway that their identifiers have in BiGG, VMH, KEGG or MetaCyc, so a group may be only a fragment of its pathway.

reaction | equation | compartment | EC | gene rule | PMID
DDPGA: 2-dehydro-3-deoxy-phosphogluconate aldolase | 4 Hydroxy 2 oxoglutarate <-> Glyoxylate + Pyruvate | cytosol | 4.1.3.16, 4.1.3.42 | k141_29_101 and k141_29_39 | -
GLXO1: Glyoxylate oxidase | Glyoxylate + H2O + NAD+ -> 2 H+ + NADH + Oxalate | cytosol | - | k141_48_212 | -
HBCHLR: (3R)-3-Hydroxybutanoyl-CoA hydro-lyase | (R)-3-Hydroxybutyryl-CoA <-> Crotonoyl-CoA + H2O | cytosol | 4.2.1.55 | k141_32_32 | -